1262805.0 (lanl/friendlyNets): Lipopolysaccharide biosynthesis
Organism: Clostridium sp. CAG:43
7 reactions and 8 genes.
The model file names no subsystems; reactions are grouped by the subsystem or pathway that their identifiers have in BiGG, VMH, KEGG or MetaCyc, so a group may be only a fragment of its pathway.

1. D-glycero-beta-D-manno-heptose 1,7-bisphosphate 7-phosphohydrolase (rxn03919_c0), EC 3.1.3.82
   D-Glycero-D-manno-heptose1-7-bisphosphate + H2O => D-Glycero-D-manno-heptose1-phosphate + Phosphate  (cytosol)
   Genes: CDD57269.1

2. D-glycero-beta-D-manno-heptose-7-phosphate aldose-ketose-isomerase (rxn03917_c0), EC 5.3.1.28
   Sedoheptulose7-phosphate <=> D-Glycero-D-manno-heptose7-phosphate  (cytosol)
   Genes: CDD57271.1

3. CTP:3-deoxy-D-manno-octulosonate cytidylyltransferase (rxn02405_c0), EC 2.7.7.38
   KDO + CTP => CMP-KDO + PPi + H+  (cytosol)
   Genes: CDD54881.1

4. (R)-3-Hydroxytetradecanoly-[acyl-carrier-protein]:UDP-N-acetyl-glucosamine 3-O-(3-hydroxytetradecanoyl)transferase (rxn06729_c0), EC 2.3.1.129
   UDP-N-acetylglucosamine + H+ + HMA => UDP-3-O-(beta-hydroxymyristoyl)-N-acetylglucosamine + ACP  (cytosol)
   Genes: CDD58994.1 or CDD58690.1

5. GTP:D-glycero-alpha-D-manno-heptose 1-phosphate guanylyltransferase (rxn16614_c0), EC 2.7.7.71
   1-O-phosphonato-D-glycero-alpha-D-manno-heptopyranose + GTP <=> GDP-D-alpha-D-heptose + PPi  (cytosol)
   Genes: CDD57265.1 or CDD57263.1

6. D-glycero-alpha-D-manno-heptose 7-phosphate aldose-ketose-isomerase (rxn16611_c0), EC 5.3.1.28
   Sedoheptulose7-phosphate <=> (5R)-5-[(1R)-1-hydroxy-2-(phosphonatooxy)ethyl]-alpha-D-lyxopyranose  (cytosol)
   Genes: CDD57271.1

7. ATP:D-glycero-alpha-D-manno-heptose 7-phosphate 1-phosphotransferase (rxn16612_c0), EC 2.7.1.168
   ATP + (5R)-5-[(1R)-1-hydroxy-2-(phosphonatooxy)ethyl]-alpha-D-lyxopyranose => (5R)-5-[(1R)-1-hydroxy-2-(phosphonatooxy)ethyl]-1-O-phosphonato-alpha-D-lyxopyranose + ADP + H+  (cytosol)
   Genes: CDD57268.1

Genes: CDD57269.1, CDD57271.1, CDD54881.1, CDD58994.1, CDD58690.1, CDD57265.1, CDD57263.1, CDD57268.1